Lactobacillus paracollinoides strain TMW 1.1995 (Tjmoutinho/Lactobacillus): Riboflavin metabolism
Organism: Secundilactobacillus paracollinoides
8 reactions and 7 genes.
The model file names no subsystems; reactions are grouped by the subsystem or pathway that their identifiers have in BiGG, VMH, KEGG or MetaCyc, so a group may be only a fragment of its pathway.

- D-Ribulose5-phosphate -> Formate + H+ + 3-4-dihydroxy-2-butanone4-phosphate in the cytosol. D-ribulose 5-phosphate formate-lyase (L-3,4-dihydroxybutan-2-one 4-phosphate-forming) (EC 4.1.99.12), encoded by 240427_._21_._peg_._861 and 240427_._21_._peg_._861.
- 4--1-D-Ribitylamino-5-aminouracil + 3-4-dihydroxy-2-butanone4-phosphate <-> 2 H2O + Phosphate + H+ + 6-7-Dimethyl-8--1-D-ribityllumazine in the cytosol. 5-amino-6-(D-ribitylamino)uracil butanedionetransferase (EC 2.5.1.78), encoded by 240427_._21_._peg_._862.
- H+ + 2 6-7-Dimethyl-8--1-D-ribityllumazine -> Riboflavin + 4--1-D-Ribitylamino-5-aminouracil in the cytosol. 6,7-Dimethyl-8-(1-D-ribityl)lumazine:6,7-dimethyl-8-(1-D-ribityl)lumazine 2,3-butanediyltransferase (EC 2.5.1.9), encoded by 240427_._21_._peg_._860.
- ATP + Riboflavin <-> ADP + FMN + H+ in the cytosol. ATP:riboflavin 5'-phosphotransferase (EC 2.7.1.26), encoded by (240427_._21_._peg_._2549 or 240427_._21_._peg_._885) and (240427_._21_._peg_._2549 or 240427_._21_._peg_._885).
- ATP + FMN -> PPi + FAD in the cytosol. ATP:FMN adenylyltransferase (EC 2.7.7.2), encoded by (240427_._21_._peg_._2549 or 240427_._21_._peg_._885) and (240427_._21_._peg_._2549 or 240427_._21_._peg_._885).
- 3 H2O + GTP -> PPi + Formate + 3 H+ + 2,5-Diamino-6-(5'-phosphoribosylamino)-4-pyrimidineone in the cytosol. GTP 7,8-8,9-dihydrolase (diphosphate-forming) (EC 3.5.4.25), encoded by 240427_._21_._peg_._861.
- H2O + H+ + 2,5-Diamino-6-(5'-phosphoribosylamino)-4-pyrimidineone -> NH3 + 5-Amino-6--5-phosphoribosylaminouracil in the cytosol. 2,5-Diamino-6-hydroxy-4-(5-phosphoribosylamino)-pyrimidine 2-aminohydrolase (EC 3.5.4.26), encoded by (240427_._21_._peg_._859 and 240427_._21_._peg_._859) or 240427_._21_._peg_._1368.
- NADP + 5-Amino-6--5-phosphoribitylaminouracil <-> NADPH + H+ + 5-Amino-6--5-phosphoribosylaminouracil in the cytosol. 5-amino-6-(5-phosphoribitylamino)uracil:NADP+ 1'-oxidoreductase (EC 1.1.1.193), encoded by 240427_._21_._peg_._859 or 240427_._21_._peg_._859.